495.31 (emmamglass/PATHGENN): Limonene and pinene degradation
Organism: Neisseria elongata
3 reactions and 5 genes.
The model file names no subsystems; reactions are grouped by the subsystem or pathway that their identifiers have in BiGG, VMH, KEGG or MetaCyc, so a group may be only a fragment of its pathway.
Identifiers like kphy:AOZ06_24390 are KEGG genes, often of other species, which seem to stand in for this genome's matching genes.

1. 4-isopropenyl-7-methyloxepan-2-one lactonohydrolase, EC 3.1.1.83
   (4S,7R)-4-Isopropenyl-7-methyl-2-oxo-oxepanone + H2O → (3S)-6-Hydroxy-3-isopropenyl-heptanoate + H+  (cytosol)
   Genes: kphy:AOZ06_24390

2. Perillyl-alcohol:NAD+ oxidoreductase, EC 1.1.1.144
   Perillyl alcohol + NAD ⇌ Perillaldehyde + NADH + H+  (cytosol)
   Genes: ag:AAC25032

3. Aldehyde:NAD+ oxidoreductase, EC 1.2.1.3
   Perillaldehyde + H2O + NAD ⇌ Perillic acid + NADH + 2 H+  (cytosol)
   Genes: nmj:NM96_00780 or nel:NELON_09695 or sld:T261_0279